Transport of unknown mechanism in an organism or community that the file does not name
Subsystem of SRR9220573.asm1 (Gibbons-Lab/2021_microbiome_course_data), a genome-scale metabolic model of an organism or community that the file does not name. It holds 3 reactions and 1 gene.
The model file names no subsystems; reactions are grouped by the subsystem or pathway that their identifiers have in BiGG, VMH, KEGG or MetaCyc, so a group may be only a fragment of its pathway.

1. Release of biotin across the basolatral membrane (BTNTe)
   Biotin [cytosol] <-> Biotin [extracellular space]

2. IBTOLt
   Isobutanol [cytosol] -> Isobutanol [extracellular space]

3. Inorganic phosphate exchange, diffusion (PIt)
   Phosphate [cytosol] -> Phosphate [extracellular space]
   Genes: k141_39_155